# Metabolic pathways - Flavobacterium arcticum (part 3 of 5)
KEGG pathway fat01100
Organism: Flavobacterium arcticum (Prokaryotes > Bacteria > Bacteroidota > Flavobacterium)
Projected from a reference pathway through KEGG orthologs, so not all of it need apply to this organism.

[De novo pyrimidine biosynthesis, glutamine (+ PRPP) => UMP (module M00051, partly present)]
2. Carbamoyl phosphate <=> N-Carbamoyl-L-aspartate. Carbamoyl phosphate + L-Aspartate <=> Orthophosphate + N-Carbamoyl-L-aspartate (R01397, EC 2.1.3.2). Catalysed by aspartate carbamoyltransferase catalytic subunit: DVK85_09410.
3. N-Carbamoyl-L-aspartate <=> (S)-Dihydroorotate. (S)-Dihydroorotate + H2O <=> N-Carbamoyl-L-aspartate (R01993, EC 3.5.2.3). Catalysed by dihydroorotase: DVK85_04125, DVK85_10345.
4. (S)-Dihydroorotate <=> Orotate. (S)-Dihydroorotate + Quinone <=> Orotate + Hydroquinone (R01868, EC 1.3.5.2). Catalysed by dihydroorotate dehydrogenase: DVK85_10550.
5. Orotate + 5-Phospho-alpha-D-ribose 1-diphosphate <=> Orotidine 5'-phosphate. Orotidine 5'-phosphate + Diphosphate <=> Orotate + 5-Phospho-alpha-D-ribose 1-diphosphate (R01870, EC 2.4.2.10). Catalysed by orotate phosphoribosyltransferase: DVK85_11955.
6. Orotidine 5'-phosphate <=> UMP. Orotidine 5'-phosphate <=> UMP + CO2 (R00965, EC 4.1.1.23). Catalysed by orotidine-5'-phosphate decarboxylase: pyrF (DVK85_12515).

[Methionine biosynthesis, aspartate => homoserine => methionine (module M00017, partly present)]
1. L-Aspartate <=> 4-Phospho-L-aspartate. Reaction R00480 (DVK85_07375), as in step 1 of module M00016.
2. 4-Phospho-L-aspartate <=> L-Aspartate 4-semialdehyde. Reaction R02291 (DVK85_04905), as in step 2 of module M00016.
3. L-Aspartate 4-semialdehyde <=> L-Homoserine. L-Homoserine + NAD+ <=> L-Aspartate 4-semialdehyde + NADH + H+ (R01773, EC 1.1.1.3). Catalysed by homoserine dehydrogenase: DVK85_10100. Alternatively: L-Homoserine + NADP+ <=> L-Aspartate 4-semialdehyde + NADPH + H+ (R01775, EC 1.1.1.3). Catalysed by homoserine dehydrogenase: DVK85_10100.
4. L-Homoserine <=> O-Succinyl-L-homoserine. Reaction R01777. No gene is listed for this step.
5. O-Succinyl-L-homoserine <=> L-Cystathionine. Reaction R03260. No gene is listed for this step.
6. From the product of step 3: L-Homoserine <=> O-Phospho-L-homoserine. Reaction R01771. No gene is listed for this step.
7. O-Phospho-L-homoserine <=> L-Cystathionine. Reaction R13363. No gene is listed for this step.
8. L-Cystathionine <=> L-Homocysteine. L-Cystathionine + H2O <=> L-Homocysteine + Ammonia + Pyruvate (R01286, EC 4.4.1.13). Catalysed by cysteine-S-conjugate beta-lyase: DVK85_06580.
9. L-Homocysteine <=> L-Methionine. 5-Methyltetrahydrofolate + L-Homocysteine <=> Tetrahydrofolate + L-Methionine (R00946, EC 2.1.1.13). Catalysed by 5-methyltetrahydrofolate--homocysteine methyltransferase: DVK85_03265, DVK85_03270.

[Pimeloyl-ACP biosynthesis, BioC-BioH pathway, malonyl-ACP => pimeloyl-ACP (module M00572, partly present)]
1. Malonyl-[acyl-carrier protein] <=> Malonyl-[acp] methyl ester. Reaction R09543. No gene is listed for this step.
2. Malonyl-[acp] methyl ester <=> 3-Ketoglutaryl-[acp] methyl ester. Malonyl-[acp] methyl ester + Malonyl-[acyl-carrier protein] <=> 3-Ketoglutaryl-[acp] methyl ester + CO2 + Acyl-carrier protein (R10115, EC 2.3.1.179). Catalysed by 3-oxoacyl-[acyl-carrier-protein] synthase II: fabF.
3. 3-Ketoglutaryl-[acp] methyl ester <=> 3-Hydroxyglutaryl-[acp] methyl ester. 3-Ketoglutaryl-[acp] methyl ester + NADPH + H+ <=> 3-Hydroxyglutaryl-[acp] methyl ester + NADP+ (R10116, EC 1.1.1.100). Catalysed by 3-oxoacyl-[acyl-carrier protein] reductase: fabG, DVK85_12260.
4. 3-Hydroxyglutaryl-[acp] methyl ester <=> Enoylglutaryl-[acp] methyl ester. Reaction R10117. No gene is listed for this step.
5. Enoylglutaryl-[acp] methyl ester <=> Glutaryl-[acp] methyl ester. Enoylglutaryl-[acp] methyl ester + NADPH + H+ <=> Glutaryl-[acp] methyl ester + NADP+ (R10118, EC 1.3.1.10). Catalysed by enoyl-[acyl-carrier protein] reductase I: DVK85_08855.
6. Glutaryl-[acp] methyl ester <=> 3-Ketopimeloyl-[acp] methyl ester. Glutaryl-[acp] methyl ester + Malonyl-[acyl-carrier protein] <=> 3-Ketopimeloyl-[acp] methyl ester + CO2 + Acyl-carrier protein (R10119, EC 2.3.1.179). Catalysed by 3-oxoacyl-[acyl-carrier-protein] synthase II: fabF.
7. 3-Ketopimeloyl-[acp] methyl ester <=> 3-Hydroxypimeloyl-[acp] methyl ester. 3-Ketopimeloyl-[acp] methyl ester + NADPH + H+ <=> 3-Hydroxypimeloyl-[acp] methyl ester + NADP+ (R10120, EC 1.1.1.100). Catalysed by 3-oxoacyl-[acyl-carrier protein] reductase: fabG, DVK85_12260.
8. 3-Hydroxypimeloyl-[acp] methyl ester <=> Enoylpimeloyl-[acp] methyl ester. Reaction R10121. No gene is listed for this step.
9. Enoylpimeloyl-[acp] methyl ester <=> Pimeloyl-[acyl-carrier protein] methyl ester. Enoylpimeloyl-[acp] methyl ester + NADPH + H+ <=> Pimeloyl-[acyl-carrier protein] methyl ester + NADP+ (R10122, EC 1.3.1.10). Catalysed by enoyl-[acyl-carrier protein] reductase I: DVK85_08855.
10. Pimeloyl-[acyl-carrier protein] methyl ester <=> Pimeloyl-[acyl-carrier protein]. Reaction R09725. No gene is listed for this step.

[PreQ1 biosynthesis, GTP => 7-Aminomethyl-7-deazaguanine (module M00988, partly present)]
1. GTP <=> Formamidopyrimidine nucleoside triphosphate. Reaction R00428 (DVK85_12050), as in step 1 of module M00126.
2. Formamidopyrimidine nucleoside triphosphate <=> 2,5-Diaminopyrimidine nucleoside triphosphate. Reaction R05046 (DVK85_12050), as in step 2 of module M00126.
3. 2,5-Diaminopyrimidine nucleoside triphosphate <=> 2,5-Diamino-6-(5'-triphosphoryl-3',4'-trihydroxy-2'-oxopentyl)-amino-4-oxopyrimidine. Reaction R05048 (DVK85_12050), as in step 3 of module M00126.
4. 2,5-Diamino-6-(5'-triphosphoryl-3',4'-trihydroxy-2'-oxopentyl)-amino-4-oxopyrimidine <=> 7,8-Dihydroneopterin 3'-triphosphate. Reaction R04639 (DVK85_12050), as in step 4 of module M00126.
5. 7,8-Dihydroneopterin 3'-triphosphate <=> 6-Carboxy-5,6,7,8-tetrahydropterin. 7,8-Dihydroneopterin 3'-triphosphate + H2O <=> 6-Carboxy-5,6,7,8-tetrahydropterin + Acetaldehyde + Triphosphate (R09959, EC 4.1.2.50). Catalysed by 6-pyruvoyltetrahydropterin/6-carboxytetrahydropterin synthase: DVK85_02325, DVK85_07275.
6. 6-Carboxy-5,6,7,8-tetrahydropterin <=> 7-Carboxy-7-carbaguanine. 6-Carboxy-5,6,7,8-tetrahydropterin <=> 7-Carboxy-7-carbaguanine + Ammonia (R10002, EC 4.3.99.3). Catalysed by 7-carboxy-7-deazaguanine synthase: DVK85_08515.
7. 7-Carboxy-7-carbaguanine <=> 7-Cyano-7-carbaguanine. Reaction R09978. No gene is listed for this step.
8. 7-Cyano-7-carbaguanine <=> 7-Aminomethyl-7-carbaguanine. Reaction R07605. No gene is listed for this step.

[Shikimate pathway, phosphoenolpyruvate + erythrose-4P => chorismate (module M00022, partly present)]
1. Phosphoenolpyruvate + D-Erythrose 4-phosphate <=> 2-Dehydro-3-deoxy-D-arabino-heptonate 7-phosphate. Reaction R01826. No gene is listed for this step.
2. 2-Dehydro-3-deoxy-D-arabino-heptonate 7-phosphate <=> 3-Dehydroquinate. 2-Dehydro-3-deoxy-D-arabino-heptonate 7-phosphate <=> 3-Dehydroquinate + Orthophosphate (R03083, EC 4.2.3.4). Catalysed by 3-dehydroquinate synthase: aroB (DVK85_10010).
3. 3-Dehydroquinate <=> 3-Dehydroshikimate. 3-Dehydroquinate <=> 3-Dehydroshikimate + H2O (R03084, EC 4.2.1.10). Catalysed by 3-dehydroquinate dehydratase II: aroQ (DVK85_13300).
4. 3-Dehydroshikimate <=> Shikimate. Reaction R02413. No gene is listed for this step.
5. Shikimate <=> Shikimate 3-phosphate. ATP + Shikimate <=> ADP + Shikimate 3-phosphate (R02412, EC 2.7.1.71). Catalysed by shikimate kinase: DVK85_02055.
6. Shikimate 3-phosphate <=> 5-O-(1-Carboxyvinyl)-3-phosphoshikimate. Phosphoenolpyruvate + Shikimate 3-phosphate <=> Orthophosphate + 5-O-(1-Carboxyvinyl)-3-phosphoshikimate (R03460, EC 2.5.1.19). Catalysed by 3-phosphoshikimate 1-carboxyvinyltransferase: DVK85_03200.
7. 5-O-(1-Carboxyvinyl)-3-phosphoshikimate <=> Chorismate. 5-O-(1-Carboxyvinyl)-3-phosphoshikimate <=> Chorismate + Orthophosphate (R01714, EC 4.2.3.5). Catalysed by chorismate synthase: DVK85_10980.

[C5 isoprenoid biosynthesis, mevalonate pathway (module M00095, partly present)]
1. Acetyl-CoA <=> Acetoacetyl-CoA. 2 Acetyl-CoA <=> CoA + Acetoacetyl-CoA (R00238, EC 2.3.1.16, 2.3.1.9). Catalysed by acetyl-CoA C-acetyltransferase: DVK85_11420; acetyl-CoA acyltransferase: DVK85_12725.
2. Acetoacetyl-CoA + Acetyl-CoA <=> (S)-3-Hydroxy-3-methylglutaryl-CoA. (S)-3-Hydroxy-3-methylglutaryl-CoA + CoA <=> Acetyl-CoA + H2O + Acetoacetyl-CoA (R01978, EC 2.3.3.10). Catalysed by hydroxymethylglutaryl-CoA synthase: DVK85_07095.
3. (S)-3-Hydroxy-3-methylglutaryl-CoA <=> (R)-Mevalonate. Reaction R02082. No gene is listed for this step.
4. (R)-Mevalonate <=> (R)-5-Phosphomevalonate. ATP + (R)-Mevalonate <=> ADP + (R)-5-Phosphomevalonate (R02245, EC 2.7.1.36). Catalysed by mevalonate kinase: DVK85_07815.
5. (R)-5-Phosphomevalonate <=> (R)-5-Diphosphomevalonate. Reaction R03245. No gene is listed for this step.
6. (R)-5-Diphosphomevalonate <=> Isopentenyl diphosphate. ATP + (R)-5-Diphosphomevalonate <=> ADP + Orthophosphate + Isopentenyl diphosphate + CO2 (R01121, EC 4.1.1.33). Catalysed by diphosphomevalonate decarboxylase: DVK85_07810.
7. Isopentenyl diphosphate <=> Dimethylallyl diphosphate (R01123, EC 5.3.3.2). Catalysed by isopentenyl-diphosphate Delta-isomerase: DVK85_02330.

[Pyrimidine deoxyribonucleotide biosynthesis, UDP => dTTP (module M00938, partly present)]
1. UDP <=> dUDP. Reaction R02018 (DVK85_07440, DVK85_07435), as in step 7 of module M00053.
2. dUDP <=> dUTP. Reaction R02331 (DVK85_00155), as in step 8 of module M00053.
3. dUTP <=> dUMP. dUTP + H2O <=> dUMP + Diphosphate (R02100, EC 3.6.1.23). Catalysed by dUTP diphosphatase: DVK85_05535.
4. dUMP <=> dTMP. dUMP + 5,10-Methylenetetrahydrofolate <=> Dihydrofolate + dTMP (R02101, EC 2.1.1.45). Catalysed by thymidylate synthase: DVK85_03400.
5. dTMP <=> dTDP. Reaction R02094. No gene is listed for this step.
6. dTDP <=> dTTP. ATP + dTDP <=> ADP + dTTP (R02093, EC 2.7.4.6). Catalysed by nucleoside-diphosphate kinase: DVK85_00155.

[Tyrosine degradation, tyrosine => homogentisate (module M00044, partly present)]
1. L-Tyrosine <=> 3-(4-Hydroxyphenyl)pyruvate. L-Tyrosine + 2-Oxoglutarate <=> 3-(4-Hydroxyphenyl)pyruvate + L-Glutamate (R00734, EC 2.6.1.1). Catalysed by aspartate aminotransferase: DVK85_08105, DVK85_12040.
2. 3-(4-Hydroxyphenyl)pyruvate <=> Homogentisate. 3-(4-Hydroxyphenyl)pyruvate + Oxygen <=> Homogentisate + CO2 (R02521, EC 1.13.11.27). Catalysed by 4-hydroxyphenylpyruvate dioxygenase: hppD (DVK85_06850).
3. Homogentisate <=> 4-Maleylacetoacetate. Homogentisate + Oxygen <=> 4-Maleylacetoacetate (R02519, EC 1.13.11.5). Catalysed by homogentisate 1,2-dioxygenase: DVK85_06845.
4. 4-Maleylacetoacetate <=> 4-Fumarylacetoacetate. Reaction R03181. No gene is listed for this step.
5. 4-Fumarylacetoacetate <=> Acetoacetate + Fumarate. Acetoacetate + Fumarate <=> 4-Fumarylacetoacetate + H2O (R01364, EC 3.7.1.2). Catalysed by fumarylacetoacetase: fahA (DVK85_08960).

[Pantothenate biosynthesis, valine/L-aspartate => pantothenate (module M00119, partly present)]
1. L-Valine <=> 3-Methyl-2-oxobutanoic acid. L-Valine + 2-Oxoglutarate <=> 3-Methyl-2-oxobutanoic acid + L-Glutamate (R01214, EC 2.6.1.42). Catalysed by branched-chain amino acid aminotransferase: DVK85_12795, DVK85_13340.
2. 3-Methyl-2-oxobutanoic acid <=> 2-Dehydropantoate. 5,10-Methylenetetrahydrofolate + 3-Methyl-2-oxobutanoic acid + H2O <=> Tetrahydrofolate + 2-Dehydropantoate (R01226, EC 2.1.2.11). Catalysed by 3-methyl-2-oxobutanoate hydroxymethyltransferase: panB (DVK85_09850).
3. 2-Dehydropantoate <=> (R)-Pantoate. Reaction R02472. No gene is listed for this step.
4. New starting compound: L-Aspartate <=> beta-Alanine. L-Aspartate <=> beta-Alanine + CO2 (R00489, EC 4.1.1.11). Catalysed by aspartate 1-decarboxylase: DVK85_06005.
5. (R)-Pantoate + beta-Alanine <=> Pantothenate. ATP + (R)-Pantoate + beta-Alanine <=> AMP + Diphosphate + Pantothenate (R02473, EC 6.3.2.1). Catalysed by pantoate--beta-alanine ligase: DVK85_06000.

[UDP-MurNAc biosynthesis, Fru-6P => UDP-MurNAc (module M00995, partly present)]
1. D-Fructose 6-phosphate <=> D-Glucosamine 6-phosphate. L-Glutamine + D-Fructose 6-phosphate <=> L-Glutamate + D-Glucosamine 6-phosphate (R00768, EC 2.6.1.16). Catalysed by glutamine---fructose-6-phosphate transaminase (isomerizing): glmS (DVK85_05985).
2. D-Glucosamine 6-phosphate <=> alpha-D-Glucosamine 1-phosphate. Reaction R02060. No gene is listed for this step.
3. alpha-D-Glucosamine 1-phosphate <=> N-Acetyl-alpha-D-glucosamine 1-phosphate. Reaction R05332. No gene is listed for this step.
4. N-Acetyl-alpha-D-glucosamine 1-phosphate <=> UDP-N-acetyl-alpha-D-glucosamine. Reaction R00416. No gene is listed for this step.
5. UDP-N-acetyl-alpha-D-glucosamine <=> UDP-N-acetyl-3-(1-carboxyvinyl)-D-glucosamine. Phosphoenolpyruvate + UDP-N-acetyl-alpha-D-glucosamine <=> UDP-N-acetyl-3-(1-carboxyvinyl)-D-glucosamine + Orthophosphate (R00660, EC 2.5.1.7). Catalysed by UDP-N-acetylglucosamine 1-carboxyvinyltransferase: DVK85_02525, murA (DVK85_13395).
6. UDP-N-acetyl-3-(1-carboxyvinyl)-D-glucosamine <=> UDP-N-acetylmuramate. UDP-N-acetylmuramate + NAD+ <=> UDP-N-acetyl-3-(1-carboxyvinyl)-D-glucosamine + NADH + H+ (R03191, EC 1.3.1.98). Catalysed by UDP-N-acetylmuramate dehydrogenase: DVK85_00085, DVK85_02510. Alternatively: UDP-N-acetylmuramate + NADP+ <=> UDP-N-acetyl-3-(1-carboxyvinyl)-D-glucosamine + NADPH + H+ (R03192, EC 1.3.1.98). Catalysed by UDP-N-acetylmuramate dehydrogenase: DVK85_00085, DVK85_02510.

[Adenine ribonucleotide biosynthesis, IMP => ADP,ATP (module M00049, partly present)]
1. IMP <=> N6-(1,2-Dicarboxyethyl)-AMP. GTP + IMP + L-Aspartate <=> GDP + Orthophosphate + N6-(1,2-Dicarboxyethyl)-AMP (R01135, EC 6.3.4.4). Catalysed by adenylosuccinate synthase: DVK85_12280.
2. N6-(1,2-Dicarboxyethyl)-AMP <=> AMP. N6-(1,2-Dicarboxyethyl)-AMP <=> Fumarate + AMP (R01083, EC 4.3.2.2). Catalysed by adenylosuccinate lyase: DVK85_10520.
3. AMP => ADP. Reaction R00127 or R00333. No gene is listed for this step.
4. ADP <=> ATP. ATP + NDP <=> ADP + Nucleoside triphosphate (R00331, EC 2.7.4.6). Catalysed by nucleoside-diphosphate kinase: DVK85_00155.

[C1-unit interconversion, prokaryotes (module M00140, partly present)]
1. Tetrahydrofolate <=> 5,10-Methylenetetrahydrofolate. 5,10-Methylenetetrahydrofolate + Glycine + H2O <=> Tetrahydrofolate + L-Serine (R00945, EC 2.1.2.1). Catalysed by glycine hydroxymethyltransferase: DVK85_08965.
2. 5,10-Methylenetetrahydrofolate <=> 5,10-Methenyltetrahydrofolate. 5,10-Methylenetetrahydrofolate + NADP+ <=> 5,10-Methenyltetrahydrofolate + NADPH (R01220, EC 1.5.1.5). Catalysed by methylenetetrahydrofolate dehydrogenase (NADP+) / methenyltetrahydrofolate cyclohydrolase: DVK85_02170.
3. 5,10-Methenyltetrahydrofolate <=> 10-Formyltetrahydrofolate. 5,10-Methenyltetrahydrofolate + H2O <=> 10-Formyltetrahydrofolate + H+ (R01655, EC 3.5.4.9). Catalysed by methylenetetrahydrofolate dehydrogenase (NADP+) / methenyltetrahydrofolate cyclohydrolase: DVK85_02170.
4. 10-Formyltetrahydrofolate <=> Tetrahydrofolate. Reaction R00943. No gene is listed for this step.

[Propanoyl-CoA metabolism, propanoyl-CoA => succinyl-CoA (module M00741, partly present)]
1. Propanoyl-CoA <=> (S)-Methylmalonyl-CoA. ATP + Propanoyl-CoA + HCO3- <=> ADP + Orthophosphate + (S)-Methylmalonyl-CoA (R01859, EC 6.4.1.3). Catalysed by propionyl-CoA carboxylase beta subunit: DVK85_04675.
2. (S)-Methylmalonyl-CoA <=> (R)-Methylmalonyl-CoA. (R)-Methylmalonyl-CoA <=> (S)-Methylmalonyl-CoA (R02765, EC 5.1.99.1). Catalysed by methylmalonyl-CoA/ethylmalonyl-CoA epimerase: mce (DVK85_07230).
3. (R)-Methylmalonyl-CoA <=> Succinyl-CoA (R00833, EC 5.4.99.2). Catalysed by methylmalonyl-CoA mutase: DVK85_00605, DVK85_00610.

[Assimilatory sulfate reduction, sulfate => H2S (module M00176, partly present)]
1. Sulfate <=> Adenylyl sulfate. ATP + Sulfate <=> Diphosphate + Adenylyl sulfate (R00529, EC 2.7.7.4). Catalysed by sulfate adenylyltransferase subunit 1: DVK85_02535; sulfate adenylyltransferase subunit 2: DVK85_02540.
2. Adenylyl sulfate <=> 3'-Phosphoadenylyl sulfate. ATP + Adenylyl sulfate <=> ADP + 3'-Phosphoadenylyl sulfate (R00509, EC 2.7.1.25). Catalysed by adenylylsulfate kinase: cysC (DVK85_02545).
3. 3'-Phosphoadenylyl sulfate <=> Sulfite. Thioredoxin + 3'-Phosphoadenylyl sulfate <=> Thioredoxin disulfide + Sulfite + Adenosine 3',5'-bisphosphate (R02021, EC 1.8.4.8). Catalysed by phosphoadenosine phosphosulfate reductase: DVK85_02610.
4. Sulfite <=> Hydrogen sulfide. Reaction R00858 or R00859. No gene is listed for this step.

[Serine biosynthesis, glycerate-3P => serine (module M00020, partly present)]
1. 3-Phospho-D-glycerate <=> 3-Phosphonooxypyruvate. 3-Phospho-D-glycerate + NAD+ <=> 3-Phosphonooxypyruvate + NADH + H+ (R01513, EC 1.1.1.95). Catalysed by D-3-phosphoglycerate dehydrogenase / 2-oxoglutarate reductase: DVK85_06060, DVK85_11170.
2. 3-Phosphonooxypyruvate <=> O-Phospho-L-serine. O-Phospho-L-serine + 2-Oxoglutarate <=> 3-Phosphonooxypyruvate + L-Glutamate (R04173, EC 2.6.1.52). Catalysed by phosphoserine aminotransferase: DVK85_11165.
3. O-Phospho-L-serine <=> L-Serine. Reaction R00582. No gene is listed for this step.

[Polyamine biosynthesis, arginine => agmatine => putrescine => spermidine (module M00133, partly present)]
1. L-Arginine <=> Agmatine. L-Arginine <=> Agmatine + CO2 (R00566, EC 4.1.1.19). Catalysed by arginine decarboxylase: DVK85_10005.
2. Agmatine <=> Putrescine. Reaction R01157. No gene is listed for this step.
3. New starting compound: S-Adenosyl-L-methionine <=> S-Adenosylmethioninamine. Reaction R00178. No gene is listed for this step.
4. S-Adenosylmethioninamine + Putrescine <=> Spermidine. S-Adenosylmethioninamine + Putrescine <=> 5'-Methylthioadenosine + Spermidine (R01920, EC 2.5.1.16). Catalysed by spermidine synthase: DVK85_09960.

[Guanine ribonucleotide degradation, GMP => Urate (module M00959, partly present)]
1. GMP <=> Guanosine. GMP + H2O <=> Guanosine + Orthophosphate (R01227, EC 3.1.3.5). Catalysed by 5'-nucleotidase: DVK85_08805; 5'/3'-nucleotidase: DVK85_03515.
2. Guanosine <=> Guanine. Guanosine + Orthophosphate <=> Guanine + alpha-D-Ribose 1-phosphate (R02147, EC 2.4.2.1). Catalysed by purine-nucleoside phosphorylase: DVK85_00115.
3. Guanine <=> Xanthine. Reaction R01676. No gene is listed for this step.
4. Xanthine <=> Urate. Reaction R02103 or R02107. No gene is listed for this step.

[Lutein biosynthesis, plants, lycopene => lutein (module M01040, partly present)]
1. Lycopene <=> delta-Carotene. Reaction R06963. No gene is listed for this step.
2. delta-Carotene <=> alpha-Carotene (R06962, EC 5.5.1.19). Catalysed by lycopene beta-cyclase: DVK85_05810.
3. alpha-Carotene <=> Zeinoxanthin. alpha-Carotene + 2 Reduced ferredoxin + H+ + Oxygen <=> Zeinoxanthin + 2 Oxidized ferredoxin + H2O (R07530, EC 1.14.15.24). Catalysed by beta-carotene 3-hydroxylase: DVK85_13045.
4. Zeinoxanthin <=> Lutein. Reaction R07531. No gene is listed for this step.

[Further reactions]
(S)-3-Hydroxyhexadecanoyl-CoA <=> 3-Oxopalmitoyl-CoA. (S)-3-Hydroxyhexadecanoyl-CoA + NAD+ <=> 3-Oxopalmitoyl-CoA + NADH + H+ (R04737, EC 1.1.1.35). Catalysed by 3-hydroxyacyl-CoA dehydrogenase: DVK85_12720.
3-Oxopalmitoyl-CoA <=> Tetradecanoyl-CoA + Acetyl-CoA. Tetradecanoyl-CoA + Acetyl-CoA <=> CoA + 3-Oxopalmitoyl-CoA (R03991, EC 2.3.1.16). Catalysed by acetyl-CoA acyltransferase: DVK85_12725.
(S)-3-Hydroxytetradecanoyl-CoA <=> 3-Oxotetradecanoyl-CoA. (S)-3-Hydroxytetradecanoyl-CoA + NAD+ <=> 3-Oxotetradecanoyl-CoA + NADH (R04739, EC 1.1.1.35). Catalysed by 3-hydroxyacyl-CoA dehydrogenase: DVK85_12720.
3-Oxotetradecanoyl-CoA <=> Lauroyl-CoA + Acetyl-CoA. Lauroyl-CoA + Acetyl-CoA <=> CoA + 3-Oxotetradecanoyl-CoA (R03858, EC 2.3.1.16). Catalysed by acetyl-CoA acyltransferase: DVK85_12725.
(S)-3-Hydroxydodecanoyl-CoA <=> 3-Oxododecanoyl-CoA. (S)-3-Hydroxydodecanoyl-CoA + NAD+ <=> 3-Oxododecanoyl-CoA + NADH + H+ (R04741, EC 1.1.1.35). Catalysed by 3-hydroxyacyl-CoA dehydrogenase: DVK85_12720.
3-Oxododecanoyl-CoA <=> Decanoyl-CoA + Acetyl-CoA. Decanoyl-CoA + Acetyl-CoA <=> CoA + 3-Oxododecanoyl-CoA (R04742, EC 2.3.1.16). Catalysed by acetyl-CoA acyltransferase: DVK85_12725.
(S)-Hydroxydecanoyl-CoA <=> 3-Oxodecanoyl-CoA. (S)-Hydroxydecanoyl-CoA + NAD+ <=> 3-Oxodecanoyl-CoA + NADH + H+ (R04743, EC 1.1.1.35). Catalysed by 3-hydroxyacyl-CoA dehydrogenase: DVK85_12720.
3-Oxodecanoyl-CoA <=> Octanoyl-CoA + Acetyl-CoA. Octanoyl-CoA + Acetyl-CoA <=> CoA + 3-Oxodecanoyl-CoA (R03778, EC 2.3.1.16). Catalysed by acetyl-CoA acyltransferase: DVK85_12725.
(S)-3-Hydroxyoctanoyl-CoA <=> 3-Oxooctanoyl-CoA. (S)-3-Hydroxyoctanoyl-CoA + NAD+ <=> 3-Oxooctanoyl-CoA + NADH + H+ (R04745, EC 1.1.1.35). Catalysed by 3-hydroxyacyl-CoA dehydrogenase: DVK85_12720.
3-Oxooctanoyl-CoA <=> Hexanoyl-CoA + Acetyl-CoA. Hexanoyl-CoA + Acetyl-CoA <=> CoA + 3-Oxooctanoyl-CoA (R04747, EC 2.3.1.16). Catalysed by acetyl-CoA acyltransferase: DVK85_12725.
(S)-Hydroxyhexanoyl-CoA <=> 3-Oxohexanoyl-CoA. (S)-Hydroxyhexanoyl-CoA + NAD+ <=> 3-Oxohexanoyl-CoA + NADH + H+ (R04748, EC 1.1.1.35). Catalysed by 3-hydroxyacyl-CoA dehydrogenase: DVK85_12720.
3-Oxohexanoyl-CoA <=> Butanoyl-CoA + Acetyl-CoA. Acetyl-CoA + Butanoyl-CoA <=> CoA + 3-Oxohexanoyl-CoA (R01177, EC 2.3.1.16, 2.3.1.9). Catalysed by acetyl-CoA C-acetyltransferase: DVK85_11420; acetyl-CoA acyltransferase: DVK85_12725.
Crotonoyl-CoA <=> (S)-3-Hydroxybutanoyl-CoA. (S)-3-Hydroxybutanoyl-CoA <=> Crotonoyl-CoA + H2O (R03026, EC 4.2.1.150). Catalysed by short-chain-enoyl-CoA hydratase: DVK85_05765.
(S)-3-Hydroxybutanoyl-CoA <=> Acetoacetyl-CoA. (S)-3-Hydroxybutanoyl-CoA + NAD+ <=> Acetoacetyl-CoA + NADH + H+ (R01975, EC 1.1.1.35). Catalysed by 3-hydroxyacyl-CoA dehydrogenase: DVK85_12720.
3-Oxo-OPC8-CoA <=> OPC6-CoA. OPC6-CoA + Acetyl-CoA <=> CoA + 3-Oxo-OPC8-CoA (R07891, EC 2.3.1.16). Catalysed by acetyl-CoA acyltransferase: DVK85_12725.
3-Oxo-OPC6-CoA <=> OPC4-CoA. OPC4-CoA + Acetyl-CoA <=> CoA + 3-Oxo-OPC6-CoA (R07895, EC 2.3.1.16). Catalysed by acetyl-CoA acyltransferase: DVK85_12725.
3-Oxo-OPC4-CoA <=> (+)-7-Isojasmonic acid CoA. (+)-7-Isojasmonic acid CoA + Acetyl-CoA <=> CoA + 3-Oxo-OPC4-CoA (R07899, EC 2.3.1.16). Catalysed by acetyl-CoA acyltransferase: DVK85_12725.
(2S)-Ethylmalonyl-CoA <=> (2R)-Ethylmalonyl-CoA (R09979, EC 5.1.99.1). Catalysed by methylmalonyl-CoA/ethylmalonyl-CoA epimerase: mce.
2-Oxoglutarate <=> L-Glutamate. L-Glutamate + NADP+ + H2O <=> 2-Oxoglutarate + Ammonia + NADPH + H+ (R00248, EC 1.4.1.3, 1.4.1.4). Catalysed by glutamate dehydrogenase (NAD(P)+): DVK85_11645; glutamate dehydrogenase (NADP+): DVK85_06585.
D-Erythrose 4-phosphate + Glycerone phosphate <=> Sedoheptulose 1,7-bisphosphate. Sedoheptulose 1,7-bisphosphate <=> Glycerone phosphate + D-Erythrose 4-phosphate (R01829, EC 4.1.2.13). Catalysed by fructose-bisphosphate aldolase, class II: DVK85_03450.
(S)-3-Methyl-2-oxopentanoic acid <=> L-Isoleucine. L-Isoleucine + 2-Oxoglutarate <=> (S)-3-Methyl-2-oxopentanoic acid + L-Glutamate (R02199, EC 2.6.1.42). Catalysed by branched-chain amino acid aminotransferase: DVK85_12795, DVK85_13340.
5-Oxopentanoate <=> Glutarate. 5-Oxopentanoate + NAD+ + H2O <=> Glutarate + NADH + H+ (R02401, EC 1.2.1.20). Catalysed by succinate-semialdehyde dehydrogenase / glutarate-semialdehyde dehydrogenase: DVK85_09670.
Glutaryl-CoA <=> Crotonoyl-CoA. Glutaryl-CoA + Electron-transferring flavoprotein <=> Crotonoyl-CoA + Reduced electron-transferring flavoprotein + CO2 (R02488, EC 1.3.8.6). Catalysed by glutaryl-CoA dehydrogenase: DVK85_04010.
L-2-Aminoadipate 6-semialdehyde <=> L-2-Aminoadipate (R13037). Catalysed by L-aminoadipate-semialdehyde dehydrogenase: DVK85_06400.
2-Phosphoglycolate <=> Glycolate. 2-Phosphoglycolate + H2O <=> Glycolate + Orthophosphate (R01334, EC 3.1.3.18). Catalysed by phosphoglycolate phosphatase: DVK85_07970.
Uridine <=> alpha-D-Ribose 1-phosphate. Uridine + Orthophosphate <=> Uracil + alpha-D-Ribose 1-phosphate (R01876, EC 2.4.2.3). Catalysed by uridine phosphorylase: DVK85_10930.
Thiamin monophosphate <=> Thiamin diphosphate. ATP + Thiamin monophosphate <=> ADP + Thiamin diphosphate (R00617, EC 2.7.4.16). Catalysed by thiamine-monophosphate kinase: thiL (DVK85_07160).
2-Methoxy-6-all-trans-polyprenyl-1,4-benzoquinol <=> 5-Methoxy-2-methyl-3-(all-trans-polyprenyl)benzene-1,4-diol. S-Adenosyl-L-methionine + 2-Methoxy-6-all-trans-polyprenyl-1,4-benzoquinol <=> S-Adenosyl-L-homocysteine + 5-Methoxy-2-methyl-3-(all-trans-polyprenyl)benzene-1,4-diol (R09737, EC 2.1.1.201). Catalysed by demethylmenaquinone methyltransferase / 2-methoxy-6-polyprenyl-1,4-benzoquinol methylase: DVK85_03430.
Cob(II)yrinate a,c diamide <=> Adenosyl cobyrinate a,c diamide. 2 ATP + 2 Cob(II)yrinate a,c diamide + [Reduced NADPH---hemoprotein reductase] <=> 2 Triphosphate + 2 Adenosyl cobyrinate a,c diamide + [Oxidized NADPH---hemoprotein reductase] (R12184, EC 2.5.1.17). Catalysed by cob(I)alamin adenosyltransferase: DVK85_00265.
Phenylacetyl-CoA <=> 2-(1,2-Epoxy-1,2-dihydrophenyl)acetyl-CoA. Phenylacetyl-CoA + Oxygen + NADPH + H+ <=> 2-(1,2-Epoxy-1,2-dihydrophenyl)acetyl-CoA + H2O + NADP+ (R09838, EC 1.14.13.149). Catalysed by ring-1,2-phenylacetyl-CoA epoxidase subunit PaaE: DVK85_05440.
(3S)-3-Hydroxyadipyl-CoA <=> 3-Oxoadipyl-CoA. (3S)-3-Hydroxyadipyl-CoA + NAD+ <=> 3-Oxoadipyl-CoA + NADH + H+ (R06941, EC 1.1.1.157). Catalysed by 3-hydroxybutyryl-CoA dehydrogenase: DVK85_08920.
3-Oxoadipyl-CoA <=> Succinyl-CoA. Succinyl-CoA + Acetyl-CoA <=> CoA + 3-Oxoadipyl-CoA (R00829, EC 2.3.1.16). Catalysed by acetyl-CoA acyltransferase: DVK85_12725.
Coproporphyrin III <=> Fe-coproporphyrin III. Fe-coproporphyrin III + 2 H+ <=> Coproporphyrin III + Fe2+ (R11329, EC 4.99.1.9). Catalysed by protoporphyrin/coproporphyrin ferrochelatase: DVK85_05745.
Glycine <=> Iminoglycine. Glycine + Oxygen <=> Iminoglycine + Hydrogen peroxide (R07463, EC 1.4.3.19). Catalysed by glycine oxidase: DVK85_02990.
L-Leucine <=> 4-Methyl-2-oxopentanoate. L-Leucine + 2-Oxoglutarate <=> 4-Methyl-2-oxopentanoate + L-Glutamate (R01090, EC 2.6.1.42). Catalysed by branched-chain amino acid aminotransferase: DVK85_12795, DVK85_13340.
4-Methyl-2-oxopentanoate + Thiamin diphosphate <=> 3-Methyl-1-hydroxybutyl-ThPP + CO2 (R07601, EC 1.2.4.4). Catalysed by 2-oxoisovalerate dehydrogenase E1 component: DVK85_10910.
3-Methyl-1-hydroxybutyl-ThPP + Enzyme N6-(lipoyl)lysine <=> [Dihydrolipoyllysine-residue (2-methylpropanoyl)transferase] S-(3-methylbutanoyl)dihydrolipoyllysine + Thiamin diphosphate (R07602, EC 1.2.4.4). Catalysed by 2-oxoisovalerate dehydrogenase E1 component: DVK85_10910.
3-Methylcrotonyl-CoA <=> 3-Methylglutaconyl-CoA. ATP + 3-Methylcrotonyl-CoA + HCO3- <=> ADP + Orthophosphate + 3-Methylglutaconyl-CoA (R04138, EC 6.4.1.4). Catalysed by 3-methylcrotonyl-CoA carboxylase beta subunit: DVK85_11610.
(S)-3-Hydroxy-3-methylglutaryl-CoA <=> Acetoacetate. (S)-3-Hydroxy-3-methylglutaryl-CoA <=> Acetyl-CoA + Acetoacetate (R01360, EC 4.1.3.4). Catalysed by hydroxymethylglutaryl-CoA lyase: DVK85_10545.
D-Glyceraldehyde 3-phosphate + Pyruvate <=> 1-Deoxy-D-xylulose 5-phosphate. Pyruvate + D-Glyceraldehyde 3-phosphate <=> 1-Deoxy-D-xylulose 5-phosphate + CO2 (R05636, EC 2.2.1.7). Catalysed by 1-deoxy-D-xylulose-5-phosphate synthase: DVK85_07465.
Oxaloacetate <=> L-Aspartate. L-Aspartate + 2-Oxoglutarate <=> Oxaloacetate + L-Glutamate (R00355, EC 2.6.1.1). Catalysed by aspartate aminotransferase: DVK85_08105, DVK85_12040.
Coenzyme M 7-mercaptoheptanoylthreonine-phosphate heterodisulfide <=> Coenzyme B + Coenzyme M. Coenzyme M 7-mercaptoheptanoylthreonine-phosphate heterodisulfide + Dihydromethanophenazine <=> Coenzyme B + Coenzyme M + Methanophenazine (R04540, EC 1.8.98.1). Catalysed by heterodisulfide reductase subunit D: DVK85_11295.
N-Acetyl-L-glutamate 5-semialdehyde <=> N-Acetylornithine. N-Acetylornithine + 2-Oxoglutarate <=> N-Acetyl-L-glutamate 5-semialdehyde + L-Glutamate (R02283, EC 2.6.1.11). Catalysed by acetylornithine/N-succinyldiaminopimelate aminotransferase: DVK85_12290.
Anthraniloyl-CoA <=> 2-Methylquinolin-4-ol. Anthraniloyl-CoA + 2 Malonyl-CoA <=> 2-Methylquinolin-4-ol + 3 CO2 + 3 CoA (R12049, EC 2.3.1.-). Catalysed by acyl carrier protein: DVK85_02455, DVK85_06970.
Acetate <=> Acetyl-CoA. ATP + Acetate + CoA <=> AMP + Diphosphate + Acetyl-CoA (R00235, EC 6.2.1.1). Catalysed by acetyl-CoA synthetase: acs (DVK85_10180).
5,10-Methylenetetrahydrofolate <=> 5-Methyltetrahydrofolate. 5-Methyltetrahydrofolate + NAD+ <=> 5,10-Methylenetetrahydrofolate + NADH + H+ (R07168, EC 1.5.1.54). Catalysed by methylenetetrahydrofolate reductase (NADH): metF (DVK85_03260).
2-Oxo-3-hydroxy-4-phosphobutanoate <=> O-Phospho-4-hydroxy-L-threonine. O-Phospho-4-hydroxy-L-threonine + 2-Oxoglutarate <=> 2-Oxo-3-hydroxy-4-phosphobutanoate + L-Glutamate (R05085, EC 2.6.1.52). Catalysed by phosphoserine aminotransferase: DVK85_11165.
3-Amino-2-oxopropyl phosphate <=> Pyridoxine phosphate. 3-Amino-2-oxopropyl phosphate + 1-Deoxy-D-xylulose 5-phosphate <=> Pyridoxine phosphate + Orthophosphate + 2 H2O (R05838, EC 2.6.99.2). Catalysed by pyridoxine 5-phosphate synthase: DVK85_07890.
Pyridoxine phosphate <=> Pyridoxal phosphate. Pyridoxine phosphate + Oxygen <=> Hydrogen peroxide + Pyridoxal phosphate (R00278, EC 1.4.3.5). Catalysed by pyridoxamine 5'-phosphate oxidase: pdxH (DVK85_09425).
IMP <=> Inosine. IMP + H2O <=> Inosine + Orthophosphate (R01126, EC 3.1.3.5). Catalysed by 5'-nucleotidase: DVK85_08805; 5'/3'-nucleotidase: DVK85_03515.
AMP <=> Adenosine. AMP + H2O <=> Adenosine + Orthophosphate (R00183, EC 3.1.3.5). Catalysed by 5'-nucleotidase: DVK85_08805; 5'/3'-nucleotidase: DVK85_03515.
Inosine <=> Hypoxanthine. Inosine + Orthophosphate <=> Hypoxanthine + alpha-D-Ribose 1-phosphate (R01863, EC 2.4.2.1). Catalysed by purine-nucleoside phosphorylase: DVK85_00115.
Thiamin monophosphate <=> Thiamine. Thiamin monophosphate + H2O <=> Thiamine + Orthophosphate (R02135, EC 3.1.3.1, 3.1.3.100). Catalysed by alkaline phosphatase: DVK85_10130; ribosome biogenesis GTPase / thiamine phosphate phosphatase: rsgA (DVK85_03235).
Thiamine <=> Thiamin diphosphate. ATP + Thiamine <=> AMP + Thiamin diphosphate (R00619, EC 2.7.6.2). Catalysed by thiamine pyrophosphokinase: DVK85_10655.
Maleic acid <=> Fumarate (R01087, EC 5.2.1.1). Catalysed by maleate isomerase: DVK85_10705.
ADP-glucose <=> Amylose. ADP-glucose + Amylose <=> ADP + Amylose (R02421, EC 2.4.1.21). Catalysed by starch synthase: DVK85_05995.
L-Cystathionine <=> L-Cysteine. L-Cystathionine + H2O <=> L-Cysteine + Ammonia + 2-Oxobutanoate (R01001, EC 4.4.1.1). Catalysed by cystathionine gamma-lyase / homocysteine desulfhydrase: DVK85_10105.
7,8-Dihydroneopterin 3'-triphosphate <=> 6-Pyruvoyltetrahydropterin. 7,8-Dihydroneopterin 3'-triphosphate <=> 6-Pyruvoyltetrahydropterin + Triphosphate (R04286, EC 4.2.3.12). Catalysed by 6-pyruvoyltetrahydropterin/6-carboxytetrahydropterin synthase: DVK85_02325, DVK85_07275.
L-Serine <=> O-Acetyl-L-serine. L-Serine + Acetyl-CoA <=> O-Acetyl-L-serine + CoA (R00586, EC 2.3.1.30). Catalysed by serine O-acetyltransferase: DVK85_02520.
Ammonia <=> L-Glutamine. ATP + L-Glutamate + Ammonia <=> ADP + Orthophosphate + L-Glutamine (R00253, EC 6.3.1.2). Catalysed by glutamine synthetase: DVK85_12960.
Chorismate <=> Anthranilate. Chorismate + Ammonia <=> Anthranilate + Pyruvate + H2O (R00985, EC 4.1.3.27). Catalysed by anthranilate synthase component II: DVK85_11875.
